Nucleotide Salvage Pathway in Escherichia coli (genome 562.48251)
Subsystem of BiGGr 562_48251, a genome-scale metabolic model of Escherichia coli (genome 562.48251). It holds 150 reactions and 101 genes.
The model file names no subsystems; reactions are grouped by the subsystem or pathway that their identifiers have in BiGG, VMH, KEGG or MetaCyc, so a group may be only a fragment of its pathway.

- ADP-D-ribose(2-) + water => adenosine 5'-monophosphate(2-) + 2 hydron + D-ribofuranose 5-phosphate(2-) in the cytosol. ADPribose diphosphatase, encoded by HDIPCFJB_00371 or HDIPCFJB_00709. Rhea 10412.
- adenosine 5'-monophosphate(2-) + ITP(4-) <=> ADP(3-) + IDP(3-) in the cytosol. adentylate kinase (ITP), encoded by HDIPCFJB_03584. Rhea 29867.
- ATP(4-) + dGDP(3-) <=> ADP(3-) + dGTP(4-) in the cytosol. nucleoside-diphosphate kinase (ATP:dGDP) (EC 2.7.4.6), encoded by HDIPCFJB_03584 or HDIPCFJB_01327. Rhea 27690.
- ATP(4-) + dUDP(3-) <=> ADP(3-) + dUTP(4-) in the cytosol. nucleoside-diphosphate kinase (ATP:dUDP) (EC 2.7.4.6), encoded by HDIPCFJB_03584 or HDIPCFJB_01327. Rhea 28582.
- ATP(4-) + dADP(3-) <=> ADP(3-) + dATP(4-) in the cytosol. nucleoside-diphosphate kinase (ATP:dADP) (EC 2.7.4.6), encoded by HDIPCFJB_03584 or HDIPCFJB_01327. Rhea 27674.
- Reduced thioredoxin + ADP(3-) => Oxidized thioredoxin + dADP(3-) + water in the cytosol. Ribonucleoside-diphosphate reductase (ADP), encoded by (HDIPCFJB_01261 and (HDIPCFJB_01593 and HDIPCFJB_01592)) or (HDIPCFJB_04768 and (HDIPCFJB_01593 and HDIPCFJB_01592)).
- ATP(4-) + 2'-deoxyadenosine 5'-monophosphate(2-) <=> ADP(3-) + dADP(3-) in the cytosol. deoxyadenylate kinase (EC 2.7.4.11, 2.7.4.13, 2.7.4.3), encoded by HDIPCFJB_03584. Rhea 23100.
- ATP(4-) + uridine 5'-monophosphate(2-) <=> ADP(3-) + UDP(3-) in the cytosol. UMP kinase (EC 2.7.4.14, 2.7.4.22, 2.7.4.4), encoded by HDIPCFJB_03041 or HDIPCFJB_03926. Rhea 24400.
- ATP(4-) + dCDP(3-) <=> ADP(3-) + dCTP(4-) in the cytosol. nucleoside-diphosphate kinase (ATP:dCDP) (EC 2.7.4.6), encoded by HDIPCFJB_03584 or HDIPCFJB_01327. Rhea 27678.
- adenosine 5'-monophosphate(2-) + ATP(4-) <=> 2 ADP(3-) in the cytosol. adenylate kinase (EC 2.7.4.3), encoded by HDIPCFJB_03584. Rhea 12973.
- ATP(4-) + UDP(3-) <=> ADP(3-) + UTP(4-) in the cytosol. nucleoside-diphosphate kinase (ATP:UDP) (EC 2.7.4.6), encoded by HDIPCFJB_03584 or HDIPCFJB_01327. Rhea 25098.
- ATP(4-) + CDP(3-) <=> ADP(3-) + CTP(4-) in the cytosol. nucleoside-diphosphate kinase (ATP:CDP) (EC 2.7.4.6), encoded by HDIPCFJB_01327 or HDIPCFJB_03584. Rhea 25237.
- ATP(4-) + dTDP(3-) <=> ADP(3-) + dTTP(4-) in the cytosol. nucleoside-diphosphate kinase (ATP:dTDP) (EC 2.7.4.6), encoded by HDIPCFJB_03584 or HDIPCFJB_01327. Rhea 27682.
- ATP(4-) + 2'-deoxyguanosine 5'-monophosphate(2-) <=> ADP(3-) + dGDP(3-) in the cytosol. deoxyguanylate kinase (dGMP:ATP) (EC 2.7.4.12, 2.7.4.13, 2.7.4.8), encoded by HDIPCFJB_00068. Rhea 12697.
- ATP(4-) + dTMP(2-) <=> ADP(3-) + dTDP(3-) in the cytosol. dTMP kinase (EC 2.7.4.12, 2.7.4.13, 2.7.4.9), encoded by HDIPCFJB_02865. Rhea 13517.
- ATP(4-) + GDP(3-) <=> ADP(3-) + GTP(4-) in the cytosol. nucleoside-diphosphate kinase (ATP:GDP) (EC 2.7.4.6), encoded by HDIPCFJB_03584 or HDIPCFJB_01327. Rhea 27686.
- adenosine 5'-monophosphate(2-) + GTP(4-) <=> ADP(3-) + GDP(3-) in the cytosol. adentylate kinase (GTP) (EC 2.7.4.10, 2.7.4.4), encoded by HDIPCFJB_03584. Rhea 29863.
- ATP(4-) + cytidine 5'-monophosphate(2-) <=> ADP(3-) + CDP(3-) in the cytosol. cytidylate kinase (CMP) (EC 2.7.4.14, 2.7.4.25), encoded by HDIPCFJB_03041. Rhea 11600.
- ATP(4-) + 2'-deoxycytosine 5'-monophosphate(2-) <=> ADP(3-) + dCDP(3-) in the cytosol. cytidylate kinase (dCMP) (EC 2.7.4.13, 2.7.4.14, 2.7.4.25), encoded by HDIPCFJB_03041. Rhea 25094.
- ATP(4-) + guanosine 5'-monophosphate(2-) <=> ADP(3-) + GDP(3-) in the cytosol. guanylate kinase (GMP:ATP) (EC 2.7.4.8), encoded by HDIPCFJB_00068. Rhea 20780.
- Glutaredoxin (reduced) + ADP(3-) => Glutaredoxin (oxidized) + dADP(3-) + water in the cytosol. Ribonucleoside-diphosphate reductase (ADP) (glutaredoxin), encoded by ((HDIPCFJB_01173 and HDIPCFJB_01172) and HDIPCFJB_02901) or ((HDIPCFJB_01173 and HDIPCFJB_01172) and HDIPCFJB_00103) or (HDIPCFJB_03104 and (HDIPCFJB_01173 and HDIPCFJB_01172)) or ((HDIPCFJB_01173 and HDIPCFJB_01172) and HDIPCFJB_02211).
- GDP(3-) + water => guanosine 5'-monophosphate(2-) + hydron + hydrogenphosphate in the cytosol. nucleoside-diphosphatase (GDP) (EC 3.6.1.42, 3.6.1.5, 3.6.1.6), encoded by HDIPCFJB_02762 or HDIPCFJB_00099. Rhea 22156.
- guanosine 5'-monophosphate(2-) + water => guanosine + hydrogenphosphate in the cytosol. 5'-nucleotidase (GMP) (EC 3.1.3.5), encoded by HDIPCFJB_01102 or HDIPCFJB_00369 or HDIPCFJB_03234 or HDIPCFJB_03339. Rhea 27714.
- guanosine + hydrogenphosphate <=> guanine + alpha-D-ribose 1-phosphate(2-) in the cytosol. purine-nucleoside phosphorylase (Guanosine) (EC 2.4.2.1, 2.4.2.15), encoded by HDIPCFJB_04113. Rhea 13233.
- guanine + water + hydron => ammonium + 7H-xanthine in the cytosol. guanine deaminase (EC 3.5.4.3), encoded by HDIPCFJB_00944.
- 5-O-phosphonato-alpha-D-ribofuranosyl diphosphate(5-) + 7H-xanthine => diphosphate(3-) + 5'-xanthylate(2-) in the cytosol. xanthine phosphoribosyltransferase (EC 2.4.2.22, 2.4.2.8), encoded by HDIPCFJB_03788.
- ATP(4-) + hydron + nicotinate D-ribonucleotide(2-) <=> deamido-NAD(2-) + diphosphate(3-) in the cytosol. nicotinate-nucleotide adenylyltransferase (EC 2.7.7.1, 2.7.7.18), encoded by HDIPCFJB_03371. Rhea 22860.
- water + 5'-xanthylate(2-) => hydrogenphosphate + xanthosine in the cytosol. 5'-nucleotidase (XMP) (EC 3.1.3.5), encoded by HDIPCFJB_01102. Rhea 28530.
- water + xanthosine => D-ribofuranose + 7H-xanthine in the cytosol. Xanthosine hydrolase (EC 3.2.2.1), encoded by HDIPCFJB_04062.
- water + NAD(1-) + 7H-xanthine => hydron + NADH(2-) + 7H-purine-2,6,8-triol in the cytosol. xanthine dehydrogenase (EC 1.17.1.4), encoded by HDIPCFJB_00961 and HDIPCFJB_00960 and HDIPCFJB_00959.
- adenosine + water + hydron => inosine + ammonium in the cytosol. Adenosine deaminase (EC 3.5.4.4), encoded by HDIPCFJB_02243. Rhea 24408.
- inosine + hydrogenphosphate <=> hypoxanthine + alpha-D-ribose 1-phosphate(2-) in the cytosol. purine-nucleoside phosphorylase (Inosine) (EC 2.4.2.1, 2.4.2.15), encoded by HDIPCFJB_04113. Rhea 27646.
- hypoxanthine + 5-O-phosphonato-alpha-D-ribofuranosyl diphosphate(5-) => IMP(2-) + diphosphate(3-) in the cytosol. hypoxanthine phosphoribosyltransferase (Hypoxanthine) (EC 2.4.2.8), encoded by HDIPCFJB_03788 or HDIPCFJB_03970. Rhea 17973.
- water + IMP(2-) => inosine + hydrogenphosphate in the cytosol. 5'-nucleotidase (IMP) (EC 3.1.3.5, 3.1.3.99), encoded by HDIPCFJB_01102 or HDIPCFJB_00369. Rhea 27718.
- ATP(4-) + inosine => ADP(3-) + hydron + IMP(2-) in the cytosol. insosine kinase (EC 2.7.1.73), encoded by HDIPCFJB_03581. Rhea 21140.
- 2'-deoxyadenosine + water + hydron => 2'-deoxyinosine + ammonium in the cytosol. Deoxyadenosine deaminase (EC 3.5.4.4), encoded by HDIPCFJB_02243. Rhea 28190.
- 2'-deoxyinosine + hydrogenphosphate <=> 2-deoxy-alpha-D-ribose 1-phosphate(2-) + hypoxanthine in the cytosol. purine-nucleoside phosphorylase (Deoxyinosine) (EC 2.4.2.1, 2.4.2.4), encoded by HDIPCFJB_04113. Rhea 27750.
- 2'-deoxyuridine + hydrogenphosphate <=> 2-deoxy-alpha-D-ribose 1-phosphate(2-) + uracil in the cytosol. deoxyuridine phosphorylase, encoded by HDIPCFJB_04115 or HDIPCFJB_04113. Rhea 22824.
- hydrogenphosphate + thymidine <=> 2-deoxy-alpha-D-ribose 1-phosphate(2-) + thymine in the cytosol. thymidine phosphorylase (EC 2.4.2.2, 2.4.2.4), encoded by HDIPCFJB_04115. Rhea 16037.
- 2'-deoxyadenosine + hydrogenphosphate <=> 2-deoxy-alpha-D-ribose 1-phosphate(2-) + adenine in the cytosol. purine-nucleoside phosphorylase (Deoxyadenosine), encoded by HDIPCFJB_04113. Rhea 27742.
- 2'-deoxyguanosine + hydrogenphosphate <=> 2-deoxy-alpha-D-ribose 1-phosphate(2-) + guanine in the cytosol. purine-nucleoside phosphorylase (Deoxyguanosine) (EC 2.4.2.1, 2.4.2.4), encoded by HDIPCFJB_04113. Rhea 27738.
- guanine + 5-O-phosphonato-alpha-D-ribofuranosyl diphosphate(5-) => guanosine 5'-monophosphate(2-) + diphosphate(3-) in the cytosol. guanine phosphoribosyltransferase (EC 2.4.2.22, 2.4.2.7, 2.4.2.8), encoded by HDIPCFJB_03970 or HDIPCFJB_03788. Rhea 25424.
- adenosine + hydrogenphosphate <=> adenine + alpha-D-ribose 1-phosphate(2-) in the cytosol. purine-nucleoside phosphorylase (Adenosine) (EC 2.4.2.1), encoded by HDIPCFJB_04113. Rhea 27642.
- adenine + 5-O-phosphonato-alpha-D-ribofuranosyl diphosphate(5-) => adenosine 5'-monophosphate(2-) + diphosphate(3-) in the cytosol. adenine phosphoribosyltransferase (EC 2.4.2.7, 2.4.2.8), encoded by HDIPCFJB_03589. Rhea 16609.
- adenosine 5'-monophosphate(2-) + water => adenosine + hydrogenphosphate in the cytosol. 5'-nucleotidase (AMP) (EC 3.1.3.5), encoded by HDIPCFJB_01102 or HDIPCFJB_03234 or HDIPCFJB_00369 or HDIPCFJB_03339. Rhea 29375.
- adenosine + ATP(4-) => ADP(3-) + adenosine 5'-monophosphate(2-) + hydron in the cytosol. adenosine kinase (EC 2.7.1.20, 2.7.1.74), encoded by HDIPCFJB_03584. Rhea 20824.
- adenosine 5'-monophosphate(2-) + water => adenine + D-ribofuranose 5-phosphate(2-) in the cytosol. AMP nucleosidase (EC 3.2.2.4), encoded by HDIPCFJB_01888. Rhea 20129.
- adenine + water + hydron => hypoxanthine + ammonium in the cytosol. adenine deaminase (EC 3.5.4.2), encoded by HDIPCFJB_00040. Rhea 23688.
- water + hypoxanthine + NAD(1-) => hydron + NADH(2-) + 7H-xanthine in the cytosol. hypoxanthine dehydrogenase (EC 1.17.1.4), encoded by HDIPCFJB_00961 and HDIPCFJB_00960 and HDIPCFJB_00959.
- cytidine + water + hydron => ammonium + uridine in the cytosol. cytidine deaminase (EC 3.5.4.5), encoded by HDIPCFJB_01683. Rhea 16069.
- hydrogenphosphate + uridine <=> alpha-D-ribose 1-phosphate(2-) + uracil in the cytosol. pyrimidine-nucleoside phosphorylase (uracil) (EC 2.4.2.2, 2.4.2.3), encoded by HDIPCFJB_04716. Rhea 24388.
- hydrogenphosphate + xanthosine <=> alpha-D-ribose 1-phosphate(2-) + 7H-xanthine in the cytosol. purine-nucleoside phosphorylase (Xanthosine) (EC 2.4.2.-, 2.4.2.1), encoded by GAP.
- 5-O-phosphonato-alpha-D-ribofuranosyl diphosphate(5-) + uracil => diphosphate(3-) + uridine 5'-monophosphate(2-) in the cytosol. uracil phosphoribosyltransferase (EC 2.4.2.9), encoded by HDIPCFJB_01353. Rhea 13017.
- water + uridine 5'-monophosphate(2-) => hydrogenphosphate + uridine in the cytosol. 5'-nucleotidase (UMP) (EC 3.1.3.5), encoded by HDIPCFJB_01102 or HDIPCFJB_04124 or HDIPCFJB_03339. Rhea 29359.
- ATP(4-) + uridine => ADP(3-) + hydron + uridine 5'-monophosphate(2-) in the cytosol. uridine kinase (ATP:Uridine), encoded by HDIPCFJB_01758. Rhea 16825.
- 2'-deoxycytidine + water + hydron => 2'-deoxyuridine + ammonium in the cytosol. deoxycytidine deaminase (EC 3.5.4.5), encoded by HDIPCFJB_01683. Rhea 13433.
- ATP(4-) + 2'-deoxyuridine => ADP(3-) + dUMP(2-) + hydron in the cytosol. deoxyuridine kinase (ATP:Deoxyuridine) (EC 2.7.1.145, 2.7.1.21), encoded by HDIPCFJB_02605. Rhea 28206.
- dUMP(2-) + (6R)-5,10-methylenetetrahydrofolate(2-) => dihydrofolate(2-) + dTMP(2-) in the cytosol. thymidylate synthase (EC 2.1.1.45), encoded by HDIPCFJB_01018. Rhea 12104.
- dTMP(2-) + water => hydrogenphosphate + thymidine in the cytosol. 5'-nucleotidase (dTMP) (EC 3.1.3.35, 3.1.3.5, 3.1.3.89), encoded by HDIPCFJB_01102 or HDIPCFJB_04124 or HDIPCFJB_01534 or HDIPCFJB_03234. Rhea 11080.
- ATP(4-) + thymidine => ADP(3-) + dTMP(2-) + hydron in the cytosol. thymidine kinase (ATP:thymidine) (EC 2.7.1.145, 2.7.1.21), encoded by HDIPCFJB_02605. Rhea 19129.
- dCTP(4-) + water + hydron => dUTP(4-) + ammonium in the cytosol. dCTP deaminase (EC 3.5.4.13), encoded by HDIPCFJB_01759. Rhea 22680.
- dUTP(4-) + water => dUMP(2-) + hydron + diphosphate(3-) in the cytosol. dUTP diphosphatase (EC 3.6.1.-, 3.6.1.23, 3.6.1.9), encoded by HDIPCFJB_00076 or HDIPCFJB_01572. Rhea 10248.
- dUMP(2-) + water => 2'-deoxyuridine + hydrogenphosphate in the cytosol. 5'-nucleotidase (dUMP) (EC 3.1.3.5, 3.1.3.89), encoded by HDIPCFJB_01102 or HDIPCFJB_04124 or HDIPCFJB_01534 or HDIPCFJB_03234. Rhea 29355.
- cytosine + water + hydron => ammonium + uracil in the cytosol. Cytosine deaminase (EC 3.5.4.1), encoded by HDIPCFJB_03714. Rhea 20605.
- 5,6-dihydrouracil + NAD(1-) <=> hydron + NADH(2-) + uracil in the cytosol. dihydrouracil dehydrogenase (NAD) (EC 1.3.1.1), encoded by HDIPCFJB_01679 and HDIPCFJB_01680. Rhea 20189.
- (Z)-3-aminoacrylate + water + hydron => 3-oxopropanoate + ammonium in the cytosol. 3-aminoacrylate hydrolase (EC 3.5.1.-), encoded by HDIPCFJB_02948. Rhea 34947.
- hydron + 3-oxopropanoate + NADPH(4-) => 3-hydroxypropionate + NADP(3-) in the cytosol. malonic semialdehyde reductase (EC 1.1.1.-, 1.1.1.298), encoded by HDIPCFJB_02949 or HDIPCFJB_02344. Rhea 26438.
- 2 Flavodoxin reduced + ATP(4-) + 2 hydron => 2 Flavodoxin semi oxidized + dATP(4-) + water in the cytosol. Ribonucleoside-triphosphate reductase (ATP) (flavodoxin), encoded by (HDIPCFJB_04619 and HDIPCFJB_03330 and HDIPCFJB_04297 and HDIPCFJB_04298) or (HDIPCFJB_04619 and HDIPCFJB_00932 and HDIPCFJB_04297 and HDIPCFJB_04298) or (HDIPCFJB_03330 and HDIPCFJB_04297) or (HDIPCFJB_00932 and HDIPCFJB_04297).
- dATP(4-) + water => 2'-deoxyadenosine 5'-monophosphate(2-) + hydron + diphosphate(3-) in the cytosol. Nucleoside triphosphate pyrophosphorylase (datp) (EC 3.6.1.19, 3.6.1.9), encoded by HDIPCFJB_01997 or HDIPCFJB_01062. Rhea 28334.
- 2'-deoxyadenosine 5'-monophosphate(2-) + water => 2'-deoxyadenosine + hydrogenphosphate in the cytosol. 5'-nucleotidase (dAMP) (EC 3.1.3.5, 3.1.3.89), encoded by HDIPCFJB_01102 or HDIPCFJB_01534 or HDIPCFJB_03234. Rhea 29371.
- 2 Flavodoxin reduced + GTP(4-) + 2 hydron => 2 Flavodoxin semi oxidized + dGTP(4-) + water in the cytosol. Ribonucleoside-triphosphate reductase (GTP) (flavodoxin), encoded by (HDIPCFJB_04619 and HDIPCFJB_00932 and HDIPCFJB_04297 and HDIPCFJB_04298) or (HDIPCFJB_00932 and HDIPCFJB_04297) or (HDIPCFJB_04619 and HDIPCFJB_03330 and HDIPCFJB_04297 and HDIPCFJB_04298) or (HDIPCFJB_03330 and HDIPCFJB_04297).
- dGTP(4-) + water => 2'-deoxyguanosine 5'-monophosphate(2-) + hydron + diphosphate(3-) in the cytosol. Nucleoside triphosphate pyrophosphorylase (dgtp) (EC 3.6.1.-, 3.6.1.19, 3.6.1.9), encoded by HDIPCFJB_03994 or HDIPCFJB_01062. Rhea 28362.
- 2'-deoxyguanosine 5'-monophosphate(2-) + water => 2'-deoxyguanosine + hydrogenphosphate in the cytosol. 5'-nucleotidase (dGMP) (EC 3.1.3.5, 3.1.3.89), encoded by HDIPCFJB_01102 or HDIPCFJB_01534 or HDIPCFJB_00369 or HDIPCFJB_03234. Rhea 29379.
- 2 Flavodoxin reduced + CTP(4-) + 2 hydron => 2 Flavodoxin semi oxidized + dCTP(4-) + water in the cytosol. Ribonucleoside-triphosphate reductase (CTP) (flavodoxin), encoded by (HDIPCFJB_04619 and HDIPCFJB_03330 and HDIPCFJB_04297 and HDIPCFJB_04298) or (HDIPCFJB_04619 and HDIPCFJB_00932 and HDIPCFJB_04297 and HDIPCFJB_04298) or (HDIPCFJB_00932 and HDIPCFJB_04297) or (HDIPCFJB_03330 and HDIPCFJB_04297).
- dCTP(4-) + water => 2'-deoxycytosine 5'-monophosphate(2-) + hydron + diphosphate(3-) in the cytosol. Nucleoside triphosphate pyrophosphorylase (dctp) (EC 3.6.1.12, 3.6.1.65, 3.6.1.9), encoded by HDIPCFJB_01572 or HDIPCFJB_01062 or HDIPCFJB_02105. Rhea 22636.
- 2'-deoxycytosine 5'-monophosphate(2-) + water => 2'-deoxycytidine + hydrogenphosphate in the cytosol. 5'-nucleotidase (dCMP) (EC 3.1.3.5, 3.1.3.89), encoded by HDIPCFJB_01102 or HDIPCFJB_01534 or HDIPCFJB_03234. Rhea 29363.
- 2 Flavodoxin reduced + 2 hydron + UTP(4-) => 2 Flavodoxin semi oxidized + dUTP(4-) + water in the cytosol. Ribonucleoside-triphosphate reductase (UTP) (flavodoxin), encoded by (HDIPCFJB_04619 and HDIPCFJB_03330 and HDIPCFJB_04297 and HDIPCFJB_04298) or (HDIPCFJB_04619 and HDIPCFJB_00932 and HDIPCFJB_04297 and HDIPCFJB_04298) or (HDIPCFJB_03330 and HDIPCFJB_04297) or (HDIPCFJB_00932 and HDIPCFJB_04297).
- CDP(3-) + hydron + phosphonatoenolpyruvate => CTP(4-) + pyruvate in the cytosol. Pyruvate Kinase (Anaerobic, CTP forming) (EC 2.7.1.40), encoded by HDIPCFJB_02008. Rhea 56952.
- CTP(4-) + water => cytidine 5'-monophosphate(2-) + hydron + diphosphate(3-) in the cytosol. Nucleoside triphosphate pyrophosphorylase (ctp) (EC 3.6.1.65, 3.6.1.8, 3.6.1.9), encoded by HDIPCFJB_02105 or HDIPCFJB_01062. Rhea 27762.
- cytidine 5'-monophosphate(2-) + water => cytidine + hydrogenphosphate in the cytosol. 5'-nucleotidase (CMP) (EC 3.1.3.5, 3.1.3.91), encoded by HDIPCFJB_01102 or HDIPCFJB_03339. Rhea 29367.
- cytidine + GTP(4-) => cytidine 5'-monophosphate(2-) + GDP(3-) + hydron in the cytosol. cytidine kinase (GTP), encoded by HDIPCFJB_01758. Rhea 28162.
- cytidine 5'-monophosphate(2-) + water => cytosine + D-ribofuranose 5-phosphate(2-) in the cytosol. CMP nucleosidase (EC 3.2.2.10), no gene assigned. Rhea 30075.
- Glutaredoxin (reduced) + GDP(3-) => Glutaredoxin (oxidized) + dGDP(3-) + water in the cytosol. Ribonucleoside-diphosphate reductase (GDP) (glutaredoxin), encoded by (HDIPCFJB_03104 and (HDIPCFJB_01173 and HDIPCFJB_01172)) or ((HDIPCFJB_01173 and HDIPCFJB_01172) and HDIPCFJB_02901) or ((HDIPCFJB_01173 and HDIPCFJB_01172) and HDIPCFJB_02211) or ((HDIPCFJB_01173 and HDIPCFJB_01172) and HDIPCFJB_00103).
- Reduced thioredoxin + GDP(3-) => Oxidized thioredoxin + dGDP(3-) + water in the cytosol. Ribonucleoside-diphosphate reductase (GDP), encoded by (HDIPCFJB_04768 and (HDIPCFJB_01593 and HDIPCFJB_01592)) or (HDIPCFJB_01261 and (HDIPCFJB_01593 and HDIPCFJB_01592)).
- GDP(3-) + hydron + phosphonatoenolpyruvate => GTP(4-) + pyruvate in the cytosol. Pyruvate Kinase (Anaerobic, GTP forming) (EC 2.7.1.40), encoded by HDIPCFJB_02008. Rhea 30295.
- GTP(4-) + uridine => GDP(3-) + hydron + uridine 5'-monophosphate(2-) in the cytosol. uridine kinase (GTP:Uridine) (EC 2.7.1.48), encoded by HDIPCFJB_01758. Rhea 27650.
- 2 ATP(4-) + hydron => P(1),P(4)-bis(5'-adenosyl) tetraphosphate(4-) + diphosphate(3-) in the cytosol. Ap4A synthetase (EC 2.7.7), encoded by HDIPCFJB_04404. Rhea 34935.
- P(1),P(4)-bis(5'-adenosyl) tetraphosphate(4-) + water => 2 ADP(3-) + 2 hydron in the cytosol. Ap4A hydrolase (EC 3.6.1.41), encoded by HDIPCFJB_04042. Rhea 24252.
- hydron + phosphonatoenolpyruvate + UDP(3-) => pyruvate + UTP(4-) in the cytosol. Pyruvate Kinase (Anaerobic, UTP forming) (EC 2.7.1.40), encoded by HDIPCFJB_02008. Rhea 56948.
- water + UTP(4-) => hydron + diphosphate(3-) + uridine 5'-monophosphate(2-) in the cytosol. Nucleoside triphosphate pyrophosphorylase (utp) (EC 3.6.1.8, 3.6.1.9), encoded by HDIPCFJB_01062 or HDIPCFJB_00502. Rhea 29395.
- dTDP(3-) + hydron + phosphonatoenolpyruvate => dTTP(4-) + pyruvate in the cytosol. Pyruvate Kinase (Anaerobic, dTTP forming), encoded by HDIPCFJB_02008.
- dTTP(4-) + water => dTMP(2-) + hydron + diphosphate(3-) in the cytosol. Nucleoside triphosphate pyrophosphorylase (dttp) (EC 3.6.1.19, 3.6.1.9), encoded by HDIPCFJB_01062 or HDIPCFJB_01572 or HDIPCFJB_00502. Rhea 28534.
- hydron + NADH(2-) + dioxygen + uracil => NAD(1-) + ureidoperacrylic acid in the cytosol. pyrimidine oxygenase, encoded by HDIPCFJB_02950 and HDIPCFJB_02945.
- water + ureidoperacrylic acid => carbamate + hydron + (Z)-3-aminoperacrylic acid in the cytosol. peroxyureidoacrylate hydrolase (EC 3.5.1.110), encoded by HDIPCFJB_02946.
- carbamate + 2 hydron => carbon dioxide + ammonium in the cytosol. carbamate deaminase (EC 3.5.1.110, 4.2.1.104), spontaneous (no gene). Rhea 15649.
- dATP(4-) + water + hydron => dITP(4-) + ammonium in the cytosol. dATP amine hydrolysis (spontaneous), spontaneous (no gene).
- dITP(4-) + water => 2'-deoxyinosine 5'-phosphate(2-) + hydron + diphosphate(3-) in the cytosol. Nucleoside triphosphate pyrophosphorylase (ditp) (EC 3.6.1.-, 3.6.1.66), encoded by HDIPCFJB_00866. Rhea 28342.
- 2'-deoxyinosine 5'-phosphate(2-) + water => 2'-deoxyinosine + hydrogenphosphate in the cytosol. 5'-nucleotidase (dIMP), encoded by HDIPCFJB_01102 or HDIPCFJB_01534 or HDIPCFJB_00369 or HDIPCFJB_03234. Rhea 29383.
- ATP(4-) + water + hydron => ITP(4-) + ammonium in the cytosol. ATP amine hydrolysis (spontaneous) (EC 3.5.4.17, 3.5.4.18), spontaneous (no gene). Rhea 13037.
- water + ITP(4-) => hydron + IMP(2-) + diphosphate(3-) in the cytosol. Nucleoside triphosphate pyrophosphorylase (itp), encoded by HDIPCFJB_00866. Rhea 29399.
- GTP(4-) + water + hydron => ammonium + XTP(4-) in the cytosol. GTP amine hydrolysis (spontaneous), spontaneous (no gene).
- water + XTP(4-) => hydron + diphosphate(3-) + 5'-xanthylate(2-) in the cytosol. Nucleoside triphosphate pyrophosphorylase (xtp), encoded by HDIPCFJB_00866. Rhea 28610.
- water + XTP(4-) => hydron + hydrogenphosphate + XDP(3-) in the cytosol. nucleoside-triphosphatase (XTP) (EC 3.6.1), encoded by HDIPCFJB_04098. Rhea 28406.
- water + ITP(4-) => hydron + IDP(3-) + hydrogenphosphate in the cytosol. nucleoside-triphosphatase (ITP) (EC 3.6.1, 3.6.1.5), encoded by HDIPCFJB_04372 or HDIPCFJB_04098. Rhea 28330.
- dITP(4-) + water => 2'-deoxyinosine 5'-diphosphate(3-) + hydron + hydrogenphosphate in the cytosol. nucleoside-triphosphatase (dITP), encoded by HDIPCFJB_04098. Rhea 30859.
- NADH(2-) + (Z)-3-aminoperacrylic acid => (Z)-3-aminoacrylate + water + NAD(1-) in the cytosol. peroxyaminoacrylate reductase, encoded by HDIPCFJB_02947.
- GTP(4-) + water => guanosine 5'-monophosphate(2-) + hydron + diphosphate(3-) in the cytosol. Nucleoside triphosphate pyrophosphorylase (gtp), encoded by HDIPCFJB_03994 or HDIPCFJB_01062. Rhea 29391.
- GTP(4-) + water => guanosine + triphosphate(4-) in the cytosol. Nucleoside triphosphate tripolyhydrolase, encoded by HDIPCFJB_03935. Rhea 30559.
- ATP(4-) + guanosine => ADP(3-) + guanosine 5'-monophosphate(2-) + hydron in the cytosol. guanosine kinase (EC 2.7.1.73), encoded by HDIPCFJB_03581. Rhea 27710.
- GTP(4-) + water => GDP(3-) + hydron + hydrogenphosphate in the cytosol. nucleoside-triphosphatase (GTP) (EC 3.6.1.15, 3.6.1.5, 3.6.5.1), encoded by HDIPCFJB_04372 or HDIPCFJB_04159 or HDIPCFJB_01120 or HDIPCFJB_00908 or HDIPCFJB_01652 or HDIPCFJB_00124 or HDIPCFJB_04360. Rhea 19669.
- GTP(4-) => 3',5'-cyclic GMP(1-) + diphosphate(3-) in the cytosol. guanylate cyclase (EC 4.6.1.1, 4.6.1.2), no gene assigned. Rhea 13665.
- 3',5'-cyclic GMP(1-) + water => guanosine 5'-monophosphate(2-) + hydron in the cytosol. 3',5'-cyclic-nucleotide phosphodiesterase (EC 3.1.4.17, 3.1.4.35), encoded by HDIPCFJB_02405. Rhea 16957.
- 2 GTP(4-) => c-di-GMP(2-) + 2 diphosphate(3-) in the cytosol. diguanylate cyclase, encoded by HDIPCFJB_02511 or HDIPCFJB_02072 or HDIPCFJB_02347 or HDIPCFJB_02404 or ((HDIPCFJB_01757 and HDIPCFJB_03673) and HDIPCFJB_01913). Rhea 24898.
- ATP(4-) + cytidine => ADP(3-) + cytidine 5'-monophosphate(2-) + hydron in the cytosol. cytidine kinase (ATP) (EC 2.7.1.213, 2.7.1.48), encoded by HDIPCFJB_01758. Rhea 24674.
- CTP(4-) + water => CDP(3-) + hydron + hydrogenphosphate in the cytosol. nucleoside-triphosphatase (CTP) (EC 3.6.1.15, 3.6.1.5), encoded by HDIPCFJB_04372. Rhea 29387.
- CDP(3-) + water => cytidine 5'-monophosphate(2-) + hydron + hydrogenphosphate in the cytosol. nucleoside-diphosphatase (CDP) (EC 3.6.1.5, 3.6.1.6), encoded by HDIPCFJB_00099. Rhea 64880.
- Reduced thioredoxin + CDP(3-) => Oxidized thioredoxin + dCDP(3-) + water in the cytosol. Ribonucleoside-diphosphate reductase (CDP), encoded by (HDIPCFJB_04768 and (HDIPCFJB_01593 and HDIPCFJB_01592)) or (HDIPCFJB_01261 and (HDIPCFJB_01593 and HDIPCFJB_01592)).
- Glutaredoxin (reduced) + CDP(3-) => Glutaredoxin (oxidized) + dCDP(3-) + water in the cytosol. Ribonucleoside-diphosphate reductase (CDP) (glutaredoxin), encoded by (HDIPCFJB_03104 and (HDIPCFJB_01173 and HDIPCFJB_01172)) or ((HDIPCFJB_01173 and HDIPCFJB_01172) and HDIPCFJB_00103) or ((HDIPCFJB_01173 and HDIPCFJB_01172) and HDIPCFJB_02901) or ((HDIPCFJB_01173 and HDIPCFJB_01172) and HDIPCFJB_02211).
- dGTP(4-) + water => 2'-deoxyguanosine + triphosphate(4-) in the cytosol. Nucleoside triphosphate tripolyhydrolase (EC 3.1.5.1), encoded by HDIPCFJB_03935. Rhea 15193.
- water + inosine => hypoxanthine + D-ribofuranose in the cytosol. Inosine hydrolase (EC 3.2.2.1, 3.2.2.2, 3.2.2.8), encoded by HDIPCFJB_04062. Rhea 16657.
- water + UDP(3-) => hydron + hydrogenphosphate + uridine 5'-monophosphate(2-) in the cytosol. nucleoside-diphosphatase (UDP) (EC 3.1.3.2, 3.6.1.5, 3.6.1.6), encoded by HDIPCFJB_00099. Rhea 64876.
- Reduced thioredoxin + UDP(3-) => Oxidized thioredoxin + dUDP(3-) + water in the cytosol. Ribonucleoside-diphosphate reductase (UDP), encoded by (HDIPCFJB_04768 and (HDIPCFJB_01593 and HDIPCFJB_01592)) or ((HDIPCFJB_01593 and HDIPCFJB_01592) and HDIPCFJB_01261).
- Glutaredoxin (reduced) + UDP(3-) => Glutaredoxin (oxidized) + dUDP(3-) + water in the cytosol. Ribonucleoside-diphosphate reductase (UDP) (glutaredoxin), encoded by (HDIPCFJB_03104 and (HDIPCFJB_01173 and HDIPCFJB_01172)) or ((HDIPCFJB_01173 and HDIPCFJB_01172) and HDIPCFJB_00103) or ((HDIPCFJB_01173 and HDIPCFJB_01172) and HDIPCFJB_02211) or ((HDIPCFJB_01173 and HDIPCFJB_01172) and HDIPCFJB_02901).
- P(1),P(5)-bis(5'-adenosyl) pentaphosphate(5-) + water => ADP(3-) + ATP(4-) + 2 hydron in the cytosol. Ap5A hydrolase (EC 3.6.1.61), encoded by HDIPCFJB_04042. Rhea 30527.
- ATP(4-) + water => adenosine 5'-monophosphate(2-) + hydron + diphosphate(3-) in the cytosol. Nucleoside triphosphate pyrophosphorylase (atp) (EC 3.6.1.8, 3.6.1.9), encoded by HDIPCFJB_01062 or HDIPCFJB_03046. Rhea 14245.
- ATP(4-) => 3',5'-cyclic AMP(1-) + diphosphate(3-) in the cytosol. adenylate cyclase (EC 4.6.1.1), encoded by HDIPCFJB_04742. Rhea 15389.
- 3',5'-cyclic AMP(1-) + water => adenosine 5'-monophosphate(2-) + hydron in the cytosol. 3',5'-cyclic-nucleotide phosphodiesterase (EC 3.1.4.17, 3.1.4.53), encoded by HDIPCFJB_02405 or HDIPCFJB_00711. Rhea 25277.
- P(1),P(4)-bis(5'-guanosyl) tetraphosphate(4-) + water => 2 GDP(3-) + 2 hydron in the cytosol. Gp4G hydrolase, encoded by HDIPCFJB_04042. Rhea 30203.
- GTP(4-) + water => GDP(3-) + hydron + hydrogenphosphate in the periplasm. nucleoside-triphosphatase (GTP) (periplasm) (EC 3.6.1.15, 3.6.1.5, 3.6.5.1), encoded by HDIPCFJB_02975. Rhea 19669.
- 2'-deoxyguanosine 5'-monophosphate(2-) + water => 2'-deoxyguanosine + hydrogenphosphate in the periplasm. 5'-nucleotidase (dGMP) (EC 3.1.3.5, 3.1.3.89), encoded by HDIPCFJB_04475 or HDIPCFJB_03578. Rhea 29379.
- 2',3'-cyclic UMP(1-) + water => 3'-UMP(2-) + hydron in the periplasm. 2',3'-cyclic-nucleotide phosphodiesterase (UMP) (periplasm) (EC 3.1.4.16), encoded by HDIPCFJB_04317. Rhea 27878.
- 3'-UMP(2-) + water => hydrogenphosphate + uridine in the periplasm. 3'-nucleotidase (UMP) (periplasm) (EC 3.1.3.6), encoded by HDIPCFJB_04317 or HDIPCFJB_03675. Rhea 27890.
- 2',3'-cyclic CMP(1-) + water => 3'-CMP(2-) + hydron in the periplasm. 2',3'-cyclic-nucleotide phosphodiesterase (CMP) (periplasm) (EC 3.1.4.16), encoded by HDIPCFJB_04317. Rhea 27882.
- 3'-CMP(2-) + water => cytidine + hydrogenphosphate in the periplasm. 3'-nucleotidase (CMP) (periplasm) (EC 3.1.3.6), encoded by HDIPCFJB_04317 or HDIPCFJB_03675 or HDIPCFJB_03675. Rhea 27894.
- 2',3'-cyclic GMP(1-) + water => guanosine 3'-monophosphate(2-) + hydron in the periplasm. 2',3'-cyclic-nucleotide phosphodiesterase (GMP) (periplasm) (EC 3.1.4.16), encoded by HDIPCFJB_04317. Rhea 27858.
- guanosine 3'-monophosphate(2-) + water => guanosine + hydrogenphosphate in the periplasm. 3'-nucleotidase (GMP) (periplasm) (EC 3.1.3.6), encoded by HDIPCFJB_04317 or HDIPCFJB_03675. Rhea 27862.
- water + 5'-xanthylate(2-) => hydrogenphosphate + xanthosine in the periplasm. 5'-nucleotidase (XMP) (EC 3.1.3.5), encoded by HDIPCFJB_04475 or HDIPCFJB_03578. Rhea 28530.
- dUMP(2-) + water => 2'-deoxyuridine + hydrogenphosphate in the periplasm. 5'-nucleotidase (dUMP) (EC 3.1.3.5, 3.1.3.89), encoded by HDIPCFJB_03578 or HDIPCFJB_04475. Rhea 29355.
- water + uridine 5'-monophosphate(2-) => hydrogenphosphate + uridine in the periplasm. 5'-nucleotidase (UMP) (EC 3.1.3.5), encoded by HDIPCFJB_04475 or HDIPCFJB_03578 or HDIPCFJB_03675. Rhea 29359.
- 2'-deoxycytosine 5'-monophosphate(2-) + water => 2'-deoxycytidine + hydrogenphosphate in the periplasm. 5'-nucleotidase (dCMP) (EC 3.1.3.5, 3.1.3.89), encoded by HDIPCFJB_03578 or HDIPCFJB_04475. Rhea 29363.
- cytidine 5'-monophosphate(2-) + water => cytidine + hydrogenphosphate in the periplasm. 5'-nucleotidase (CMP) (EC 3.1.3.5, 3.1.3.91), encoded by HDIPCFJB_03578 or HDIPCFJB_04475 or HDIPCFJB_03675. Rhea 29367.
- dTMP(2-) + water => hydrogenphosphate + thymidine in the periplasm. 5'-nucleotidase (dTMP) (EC 3.1.3.35, 3.1.3.5, 3.1.3.89), encoded by HDIPCFJB_04475 or HDIPCFJB_03578. Rhea 11080.
- 2'-deoxyadenosine 5'-monophosphate(2-) + water => 2'-deoxyadenosine + hydrogenphosphate in the periplasm. 5'-nucleotidase (dAMP) (EC 3.1.3.5, 3.1.3.89), encoded by HDIPCFJB_03578 or HDIPCFJB_04475. Rhea 29371.
- adenosine 5'-monophosphate(2-) + water => adenosine + hydrogenphosphate in the periplasm. 5'-nucleotidase (AMP) (EC 3.1.3.5), encoded by HDIPCFJB_03578 or HDIPCFJB_04475 or HDIPCFJB_03675. Rhea 29375.
- guanosine 5'-monophosphate(2-) + water => guanosine + hydrogenphosphate in the periplasm. 5'-nucleotidase (GMP) (EC 3.1.3.5), encoded by HDIPCFJB_03578 or HDIPCFJB_04475 or HDIPCFJB_03675. Rhea 27714.
- 2'-deoxyinosine 5'-phosphate(2-) + water => 2'-deoxyinosine + hydrogenphosphate in the periplasm. 5'-nucleotidase (dIMP) (periplasm), encoded by HDIPCFJB_03578 or HDIPCFJB_04475. Rhea 29383.
- 2',3'-cyclic AMP(1-) + water => 3'-AMP(2-) + hydron in the periplasm. 2',3'-cyclic-nucleotide phosphodiesterase (AMP) (periplasm) (EC 3.1.4.16), encoded by HDIPCFJB_04317. Rhea 27886.
- 3'-AMP(2-) + water => adenosine + hydrogenphosphate in the periplasm. 3'-nucleotidase (AMP) (periplasm) (EC 3.1.3.6), encoded by HDIPCFJB_04317 or HDIPCFJB_03675. Rhea 27898.
- water + IMP(2-) => inosine + hydrogenphosphate in the periplasm. 5'-nucleotidase (IMP) (EC 3.1.3.5, 3.1.3.99), encoded by HDIPCFJB_03578 or HDIPCFJB_04475. Rhea 27718.
- pGpG(3-) + water => 2 guanosine 5'-monophosphate(2-) + hydron in the cytosol. linear diguanylate phosphodiesterase, encoded by HDIPCFJB_02555.

Genes: HDIPCFJB_01758, HDIPCFJB_03788, HDIPCFJB_03970, HDIPCFJB_03584, HDIPCFJB_01327, HDIPCFJB_04716, HDIPCFJB_04115, HDIPCFJB_04113, HDIPCFJB_02762, HDIPCFJB_00099, HDIPCFJB_03994, HDIPCFJB_01062, HDIPCFJB_03935, HDIPCFJB_01261, HDIPCFJB_01593, HDIPCFJB_01592, HDIPCFJB_04768, HDIPCFJB_01018, HDIPCFJB_02605, HDIPCFJB_03581, HDIPCFJB_01102, HDIPCFJB_04124, HDIPCFJB_03339, HDIPCFJB_01534, HDIPCFJB_03234, HDIPCFJB_03041, HDIPCFJB_03926, HDIPCFJB_01353, HDIPCFJB_00369, HDIPCFJB_03589, HDIPCFJB_02243, HDIPCFJB_00040, HDIPCFJB_00944, HDIPCFJB_00068, HDIPCFJB_02865, HDIPCFJB_00371, HDIPCFJB_00709, HDIPCFJB_01888, HDIPCFJB_01572, HDIPCFJB_02105, HDIPCFJB_03046, HDIPCFJB_00502, HDIPCFJB_01683, HDIPCFJB_01759, HDIPCFJB_03714, HDIPCFJB_03371, HDIPCFJB_04042, HDIPCFJB_04742, HDIPCFJB_04372, HDIPCFJB_04159, HDIPCFJB_01120, HDIPCFJB_00908, HDIPCFJB_01652, HDIPCFJB_00124, HDIPCFJB_04360, HDIPCFJB_02975, HDIPCFJB_04475, HDIPCFJB_03578, HDIPCFJB_03104, HDIPCFJB_01173, HDIPCFJB_01172, HDIPCFJB_00103, HDIPCFJB_02901, HDIPCFJB_02211, HDIPCFJB_04317, HDIPCFJB_03675, HDIPCFJB_00866, HDIPCFJB_04062, HDIPCFJB_01997, HDIPCFJB_00961, HDIPCFJB_00960, HDIPCFJB_00959, HDIPCFJB_00076, HDIPCFJB_02405, HDIPCFJB_00711, HDIPCFJB_04098, HDIPCFJB_01679, HDIPCFJB_01680, HDIPCFJB_02511, HDIPCFJB_02072, HDIPCFJB_02347, HDIPCFJB_02404, HDIPCFJB_01757, HDIPCFJB_03673, HDIPCFJB_01913, HDIPCFJB_02948, HDIPCFJB_02555, HDIPCFJB_04619, HDIPCFJB_03330, HDIPCFJB_04297, HDIPCFJB_04298, HDIPCFJB_00932, HDIPCFJB_02949, HDIPCFJB_02344, HDIPCFJB_02008, HDIPCFJB_02946, HDIPCFJB_04404, HDIPCFJB_02947, HDIPCFJB_02950, HDIPCFJB_02945, GAP